2702.343 (emmamglass/bacterialvaginosis_interactions): Porphyrin and chlorophyll metabolism
Organism: Gardnerella vaginalis
10 reactions and 11 genes.
The model file names no subsystems; reactions are grouped by the subsystem or pathway that their identifiers have in BiGG, VMH, KEGG or MetaCyc, so a group may be only a fragment of its pathway.
The model names genes by KEGG entries, such as ssan:NX02_18490. These are probably homologs, not this organism's own genes.

1. Magnesium-protoporphyrin IX chelatase (rxn38539_c), EC 6.6.1.1
   H2O + Mg + Protoporphyrin + ATP <-> Mg-protoporphyrin IX + ADP + Phosphate + 3 H+  (cytosol)
   Genes: ssan:NX02_18490 or mka:MK0192

2. S-Adenosyl-L-Methionine:Cobalt-Precorrin-5B (C1)-Methyltransferase (rxn07587_c), EC 2.1.1.195
   S-Adenosyl-L-methionine + Cobalt-precorrin 5B <-> S-Adenosyl-homocysteine + Cobalt-precorrin 6 + H+  (cytosol)
   Genes: fpra:CG447_11805 or pth:PTH_0951

3. CobT (rxn38087_c), EC 2.4.2.21
   Dimethylbenzimidazole + Nicotinate ribonucleotide <-> alpha-Ribazole 5'-phosphate + H+ + Niacin  (cytosol)
   Genes: bpsa:BBU_1201

4. alpha-ribazole 5-phosphate phosphatase (rxn03150_c), EC 3.1.3.73
   H2O + alpha-Ribazole 5'-phosphate -> alpha-Ribazole + Phosphate  (cytosol)
   Genes: srt:Srot_0625

5. 3-vinylbacteriochlorophyllide-a:ferredoxin oxidoreductase (rxn15923_c)
   Chlorophyllide + 2 H+ + Reducedferredoxin <-> 2-deacetyl-2-vinyl bacteriochlorophyllide a + Oxidizedferredoxin  (cytosol)
   Genes: paa:Paes_1535

6. 3-hydroxyethylbacteriochlorophyllide-a:ferredoxin oxidoreductase (rxn15930_c)
   2-devinyl-2-hydroxyethylchlorophyllide a + 2 H+ + Reducedferredoxin <-> 3-Hydroxyethylbacteriochlorophyllide a + Oxidizedferredoxin  (cytosol)
   Genes: paa:Paes_1535

7. (S)-4-Amino-5-oxopentanoate 4,5-aminomutase (rxn38136_c), EC 5.4.3.8
   L-Glutamate1-semialdehyde <-> 5-Aminolevulinate  (cytosol)
   Genes: ckp:ckrop_1905

8. Anaerobic Cobalt Chelatase (rxn37661_c), EC 4.99.1.3
   Co2+ + Sirohydrochlorin <-> Cobalt-precorrin 2 + 2 H+  (cytosol)
   Genes: kal:KALB_1452

9. Coproporphyrinogen-Iii:S-Adenosyl-L-Methionine Oxidoreductase(Decarboxylating) (rxn32318_c), EC 1.3.98.3, 1.3.99.22
   CoproporphyrinogenIII + 2 S-Adenosyl-L-methionine <-> ProtoporphyrinogenIX + 2 5'-Deoxyadenosine + 2 CO2 + 2 L-Methionine  (cytosol)
   Genes: dfo:Dform_00671

10. adenosylcobyric acid synthase (glutamine-hydrolysing) (rxn03540_c), EC 6.3.5.10
   Adenosyl cobyrinate diamide + 4 H2O + 4 ATP + 4 L-Glutamine <-> Adenosylcobyric acid + 4 ADP + 4 Phosphate + 4 L-Glutamate + 4 H+  (cytosol)
   Genes: dor:Desor_2793